Pathway: Steroid degradation - Alicycliphilus denitrificans K601
KEGG pathway adk00984
Organism: Alicycliphilus denitrificans K601 (Prokaryotes > Bacteria > Betaproteobacteria > Alicycliphilus)
Derived from the reference map by orthology, which does not show that the pathway is active here.
Only part of this genome's gene assignments is listed here.
Class: Metabolism > Xenobiotics biodegradation and metabolism

Reactions:
Androstenedione => Androsta-1,4-diene-3,17-dione. Androstenedione + Acceptor <=> Androsta-1,4-diene-3,17-dione + Reduced acceptor (R09884, EC 1.3.99.4). Catalysed by 3-oxosteroid 1-dehydrogenase: Alide2_4318.
3-[(3aS,4S,5R,7aS)-5-Hydroxy-7a-methyl-1-oxooctahydro-1H-inden-4-yl]-3-oxopropanoyl-CoA => Acetyl-CoA + (3aS,4S,5R,7aS)-5-Hydroxy-7a-methyl-1-oxooctahydro-1H-indene-4-carboxyl-CoA. 3-[(3aS,4S,5R,7aS)-5-Hydroxy-7a-methyl-1-oxooctahydro-1H-inden-4-yl]-3-oxopropanoyl-CoA + CoA <=> (3aS,4S,5R,7aS)-5-Hydroxy-7a-methyl-1-oxooctahydro-1H-indene-4-carboxyl-CoA + Acetyl-CoA (R13479, EC 2.3.1.16). Catalysed by acetyl-CoA acyltransferase: Alide2_0131, Alide2_0638, Alide2_1672.
9-Carboxy-6-methyl-3,7-dioxononanoyl-CoA => Acetyl-CoA + 7-Carboxy-4-methyl-5-oxoheptanoyl-CoA. 9-Carboxy-6-methyl-3,7-dioxononanoyl-CoA + CoA <=> 7-Carboxy-4-methyl-5-oxoheptanoyl-CoA + Acetyl-CoA (R13483, EC 2.3.1.16). Catalysed by acetyl-CoA acyltransferase: Alide2_0131, Alide2_0638, Alide2_1672.
(25R)-3-Oxocholest-4-en-26-oyl-CoA <=> (25S)-3-Oxocholest-4-en-26-oyl-CoA (R13462, EC 5.1.99.4). Catalysed by alpha-methylacyl-CoA racemase: Alide2_0137, Alide2_1467, Alide2_1483, Alide2_1670, Alide2_1859.
2-Hydroxy-cis-hex-2,4-dienoate => 4-Hydroxy-2-oxohexanoic acid. 2-Hydroxy-cis-hex-2,4-dienoate + H2O <=> 4-Hydroxy-2-oxohexanoic acid (R05864, EC 4.2.1.132). Catalysed by 2-oxopent-4-enoate/cis-2-oxohex-4-enoate hydratase: Alide2_0282.
4-Hydroxy-2-oxohexanoic acid => Pyruvate + Propanal. Propanal + Pyruvate <=> 4-Hydroxy-2-oxohexanoic acid (R05298, EC 4.1.3.43). Catalysed by 4-hydroxy-2-oxovalerate/4-hydroxy-2-oxohexanoate aldolase: Alide2_0284.
Propanal <=> Propanoyl-CoA. Propanal + NAD+ + CoA <=> Propanoyl-CoA + NADH + H+ (R09097, EC 1.2.1.87). Catalysed by acetaldehyde/propanal dehydrogenase: Alide2_0283.
5-Androstene-3,17-dione <=> Androstenedione (R09955, EC 5.3.3.1). Catalysed by steroid Delta-isomerase: Alide2_3000.
3,24-Dioxocholest-4-en-26-oyl-CoA => Propanoyl-CoA + 3-Oxochol-4-en-24-oyl-CoA. 3,24-Dioxocholest-4-en-26-oyl-CoA + CoA <=> 3-Oxochol-4-en-24-oyl-CoA + Propanoyl-CoA (R13467, EC 2.3.1.16). Catalysed by acetyl-CoA acyltransferase: Alide2_0131, Alide2_0638, Alide2_1672.
3,22-Dioxochol-4-en-24-oyl-CoA => Acetyl-CoA + 3-Oxopregnene-20-carboxyl-CoA. 3,22-Dioxochol-4-en-24-oyl-CoA + CoA <=> 3-Oxopregnene-20-carboxyl-CoA + Acetyl-CoA (R13471, EC 2.3.1.16). Catalysed by acetyl-CoA acyltransferase: Alide2_0131, Alide2_0638, Alide2_1672.
